dimethylsulfoniopropanoate biosynthesis II (Spartina) in an organism or community that the file does not name
Subsystem of 382_genome (pavan-kumar-s/community_modelling), a genome-scale metabolic model of an organism or community that the file does not name. It holds 4 reactions and 8 genes.

1. S-Adenosyl-L-methionine:L-methionine S-methyltransferase (rxn00451_c0), EC 2.1.1.12
   L-Methionine + S-Adenosyl-L-methionine ⇌ S-Adenosyl-homocysteine + S-Methyl-L-methionine  (cytosol)
   Genes: NODE_2_115643_114456

2. p-cumic alcohol:NAD+ oxidoreductase (rxn01867_c0), EC 1.2.1.8
   H2O + Betaine aldehyde + NAD → 2 H+ + NADH + BET  (cytosol)
   Genes: NODE_1_3632940_3631276 or NODE_1_3634426_3632957 or NODE_1_39942_41363 or NODE_1_2304621_2303086 or NODE_1_1273578_1275023 or NODE_1_16420_17856 or NODE_1_124088_122718

3. p-Cumic alcohol:NADP+ oxidoreductase (rxn01868_c0), EC 1.2.1.8
   H2O + Betaine aldehyde + NADP ⇌ 2 H+ + NADPH + BET  (cytosol)
   Genes: NODE_1_3632940_3631276 or NODE_1_3634426_3632957 or NODE_1_39942_41363 or NODE_1_2304621_2303086 or NODE_1_1273578_1275023 or NODE_1_16420_17856 or NODE_1_124088_122718

4. S-Adenosyl-L-methionine:L-methionine S-methyltransferase (rxn03265_c0), EC 2.1.1.12
   S-Adenosyl-L-methionine + Selenomethionine → S-Adenosyl-homocysteine + Se-Methylselenomethionine  (cytosol)
   Genes: NODE_2_115643_114456

Genes: NODE_2_115643_114456, NODE_1_3632940_3631276, NODE_1_3634426_3632957, NODE_1_39942_41363, NODE_1_2304621_2303086, NODE_1_1273578_1275023, NODE_1_16420_17856, NODE_1_124088_122718